Terpenoid backbone biosynthesis in Gardnerella vaginalis
Subsystem of 2702.459 (emmamglass/bacterialvaginosis_interactions), a genome-scale metabolic model of Gardnerella vaginalis. It holds 9 reactions and 6 genes.
The model file names no subsystems; reactions are grouped by the subsystem or pathway that their identifiers have in BiGG, VMH, KEGG or MetaCyc, so a group may be only a fragment of its pathway.
The model names genes by KEGG entries, such as tfr:BR63_04245. These are probably homologs, not this organism's own genes.

reaction | equation | compartment | EC | gene rule | PMID
rxn26481_c: (E)-4-hydroxy-3-methylbut-2-en-1-yl diphosphate reductase | 1-Hydroxy-2-methyl-2-butenyl 4-diphosphate + NADH + H+ -> H2O + NAD + DMAPP | cytosol | 1.17.1.2 | tfr:BR63_04245 | -
rxn19936_c: Isopentenylpyrophosphate Isomerase | Isopentenyldiphosphate <-> DMAPP | cytosol | 5.3.3.2 | gva:HMPREF0424_0314 | -
rxn38135_c: (2E,6E)-farnesyl diphosphate synthetase | Isopentenyldiphosphate + DMAPP -> PPi + H+ + Geranyldiphosphate | cytosol | 2.5.1.1 | gva:HMPREF0424_0690 | -
rxn38104_c: (2E,6E)-farnesyl diphosphate synthase | Geranyldiphosphate + Isopentenyldiphosphate -> Farnesyldiphosphate + PPi + H+ | cytosol | 2.5.1.10 | gva:HMPREF0424_0690 | -
rxn38099_c: Trans,Trans-Farnesyl-Diphosphate:Isopentenyl-Diphosphate Farnesyltranstransferase | Isopentenyldiphosphate + Farnesyldiphosphate -> Geranylgeranyl diphosphate + PPi + H+ | cytosol | 2.5.1.29 | gva:HMPREF0424_0690 | -
rxn19956_c: (E)-4-hydroxy-3-methylbut-2-en-1-yl diphosphate reductase | NADPH + H+ + 1-Hydroxy-2-methyl-2-butenyl 4-diphosphate -> H2O + NADP + Isopentenyldiphosphate | cytosol | 1.17.1.2 | tfr:BR63_04245 | -
rxn32376_c: Di-Trans,Poly-Cis-Decaprenyl-Diphosphate:Isopentenyl-Diphosphate | trans,trans,cis-Geranylgeranyl diphosphate + 7 Isopentenyldiphosphate -> Bactoprenyl diphosphate + 7 PPi + 7 H+ | cytosol | 2.5.1.31 | gvg:HMPREF0421_20508 | -
rxn37685_c: Hydroxymethylglutaryl-Coa Reductase | Mevalonic acid + 2 NAD + CoA <-> HMG-CoA + 2 NADH + 2 H+ | cytosol | 1.1.1.88 | gva:HMPREF0424_0360 | -
rxn00829_c: Atp:(R)-5-Diphosphomevalonate Carboxy-Lyase (Adding Atp; Isopentenyl-Diphosphate-Forming) | 5-diphosphomevalonate + ATP -> Isopentenyldiphosphate + ADP + Phosphate + CO2 | cytosol | 4.1.1.33 | gva:HMPREF0424_0313 | -

Genes: gva:HMPREF0424_0314, gva:HMPREF0424_0690, tfr:BR63_04245, gva:HMPREF0424_0360, gva:HMPREF0424_0313, gvg:HMPREF0421_20508